One subsystem of 1218173.9 (emmamglass/ProbioticsAndWomensHealth), a genome-scale metabolic model of Alkalihalobacillus alcalophilus ATCC 27647 = CGMCC 1.3604: 3 reactions and 5 genes.
The model file names no subsystems; reactions are grouped by the subsystem or pathway that their identifiers have in BiGG, VMH, KEGG or MetaCyc, so a group may be only a fragment of its pathway.
The model names genes by KEGG entries, such as bkw:BkAM31D_07320. These are probably homologs, not this organism's own genes.

- Retinol + NAD <=> Retinal + NADH + H+ in the cytosol. Retinol Dehydrogenase (EC 1.1.1.1, 1.1.1.105), encoded by bkw:BkAM31D_07320 or bkw:BkAM31D_07355 or ret:RHE_CH00460 or bcl:ABC0046.
- NADP + Retinol <=> NADPH + H+ + Retinal in the cytosol. Retinol: Nadp+ Oxidoreductase (EC 1.1.1.-, 1.1.1.300), encoded by sale:EPH95_01645.
- 9-cis-Retinol + NADP <=> 9-cis-Retinal + NADPH + H+ in the cytosol. rxn11894 (EC 1.1.1.-), encoded by sale:EPH95_01645.

Genes: bkw:BkAM31D_07320, bkw:BkAM31D_07355, ret:RHE_CH00460, bcl:ABC0046, sale:EPH95_01645

Subsystem: Retinol metabolism